The Consensus Genome-Scale Metabolic Model of Yeast (hongzhonglu/digital_cell_course): Tyrosine metabolism
Organism: Saccharomyces cerevisiae S288C
9 reactions and 7 genes.

- H+ + indol-3-ylacetaldehyde + NADH => NAD + tryptophol in the cytoplasm. aldehyde dehydrogenase (tryptophol, NAD) (EC 1.1.1.-, 1.1.1.1, 1.1.1.284), encoded by ADH5 [YBR145W] or SFA1 [YDL168W] or ADH1 [YOL086C]. PMID 12702265.
- H+ + indol-3-ylacetaldehyde + NADH => NAD + tryptophol in the mitochondrion. aldehyde dehydrogenase (tryptophol, NAD) (EC 1.1.1.1), encoded by ADH4 [YGL256W] or ADH3 [YMR083W]. PMID 12499363.
- 3-(4-hydroxyphenyl)pyruvate + L-glutamate <=> 2-oxoglutarate + L-tyrosine in the cytoplasm. tyrosine transaminase (EC 2.6.1.39, 2.6.1.57), encoded by ARO8 [YGL202W]. PMID 9491082, 9491083.
- 3-(4-hydroxyphenyl)pyruvate + L-glutamate => 2-oxoglutarate + L-tyrosine in the peroxisome. tyrosine transaminase (EC 2.6.1.1), encoded by AAT2 [YLR027C].
- H2O + O(4)-phospho-L-tyrosine => L-tyrosine + phosphate in the cytoplasm. acid phosphatase / phosphotransferase, no gene assigned. added after the Biolog update (PR #149); rhea:30863;O(4)-phospho-L-tyrosine_P Source
- 3-(4-hydroxyphenyl)pyruvate + oxygen => CO2 + homogentisate in the cytoplasm. 4-Hydroxyphenylpyruvate:oxygen oxidoreductase (hydroxylating,decarboxylating) (EC 1.13.11.27), no gene assigned. added after the Biolog update (PR #149); rhea:16189;L-tyrosine_N Source
- oxygen + homogentisate => H+ + 4-maleylacetoacetate in the cytoplasm. Homogentisate:oxygen 1,2-oxidoreductase (decyclizing) (EC 1.13.11.5), no gene assigned. added after the Biolog update (PR #149); rhea:15449;L-tyrosine_N Source
- 4-maleylacetoacetate => 4-fumarylacetoacetate in the cytoplasm. 4-Maleylacetoacetate cis-trans-isomerase (EC 5.2.1.2), no gene assigned. added after the Biolog update (PR #149); rhea:14817;L-tyrosine_N Source
- H2O + 4-fumarylacetoacetate => fumarate + H+ + acetoacetate in the cytoplasm. 4-fumarylacetoacetate fumarylhydrolase (EC 3.7.1.2), no gene assigned. added after the Biolog update (PR #149); rhea:10244;L-tyrosine_N Source